cochliobolus_maize_leaf_community (niazchebuet/mazie_CH): Amino sugar and nucleotide sugar metabolism
Organism: an organism or community that the file does not name
29 reactions and 24 genes.
The model file names no subsystems; reactions are grouped by the subsystem or pathway that their identifiers have in BiGG, VMH, KEGG or MetaCyc, so a group may be only a fragment of its pathway.

reaction | equation | compartment | EC | gene rule | PMID
chitobiose N-acetylglucosaminohydrolase | Chitobiose + H2O → 2 N-Acetyl-D-Glucosamine | cytosol | - | GRMZM2G134251 or GRMZM2G121514 | -
chitobiose N-acetylglucosaminohydrolase | Chitobiose + H2O → 2 N-Acetyl-D-Glucosamine | compartment p | - | GRMZM2G134251 or GRMZM2G121514 | -
chitobiose N-acetylglucosaminohydrolase | Chitobiose + H2O → 2 N-Acetyl-D-Glucosamine | d | - | GRMZM2G134251 or GRMZM2G121514 | -
chitobiose N-acetylglucosaminohydrolase | Chitobiose + H2O → 2 N-Acetyl-D-Glucosamine | q | - | GRMZM2G134251 or GRMZM2G121514 | -
NADH ferricytochrome-b5 oxidoreductase | 2 Ferricytochrome B5 + NADH ⇌ 2 Ferrocytochrome B5 + H+ + NAD | compartment p | - | GRMZM2G157263 or GRMZM2G127972 or GRMZM2G076206 or GRMZM2G127972 or fcr2 or GRMZM2G127972 or GRMZM2G422581 or GRMZM2G127972 or GRMZM2G061830 or GRMZM2G127972 or GRMZM2G133213 or GRMZM2G076206 or fcr2 or GRMZM2G076206 or GRMZM2G422581 or GRMZM2G076206 or GRMZM2G061830 or GRMZM2G076206 or GRMZM2G133213 or fcr2 or GRMZM2G422581 or fcr2 or GRMZM2G061830 or fcr2 or GRMZM2G133213 or GRMZM2G422581 or GRMZM2G061830 or GRMZM2G422581 or GRMZM2G133213 or GRMZM2G061830 or GRMZM2G133213 | -
NADH ferricytochrome-b5 oxidoreductase | NADH + 2 Ferricytochrome B5 ⇌ H+ + NAD + 2 Ferrocytochrome B5 | d | - | GRMZM2G157263 or GRMZM2G127972 or GRMZM2G076206 or GRMZM2G127972 or fcr2 or GRMZM2G127972 or GRMZM2G422581 or GRMZM2G127972 or GRMZM2G061830 or GRMZM2G127972 or GRMZM2G133213 or GRMZM2G076206 or fcr2 or GRMZM2G076206 or GRMZM2G422581 or GRMZM2G076206 or GRMZM2G061830 or GRMZM2G076206 or GRMZM2G133213 or fcr2 or GRMZM2G422581 or fcr2 or GRMZM2G061830 or fcr2 or GRMZM2G133213 or GRMZM2G422581 or GRMZM2G061830 or GRMZM2G422581 or GRMZM2G133213 or GRMZM2G061830 or GRMZM2G133213 | -
NADH ferricytochrome-b5 oxidoreductase | 2 Ferricytochrome B5 + NADH ⇌ 2 Ferrocytochrome B5 + NAD + H+ | q | - | GRMZM2G157263 or GRMZM2G127972 or GRMZM2G076206 or GRMZM2G127972 or fcr2 or GRMZM2G127972 or GRMZM2G422581 or GRMZM2G127972 or GRMZM2G061830 or GRMZM2G127972 or GRMZM2G133213 or GRMZM2G076206 or fcr2 or GRMZM2G076206 or GRMZM2G422581 or GRMZM2G076206 or GRMZM2G061830 or GRMZM2G076206 or GRMZM2G133213 or fcr2 or GRMZM2G422581 or fcr2 or GRMZM2G061830 or fcr2 or GRMZM2G133213 or GRMZM2G422581 or GRMZM2G061830 or GRMZM2G422581 or GRMZM2G133213 or GRMZM2G061830 or GRMZM2G133213 | -
UDP-glucose 4,6-hydro-lyase (UDP-4-dehydro-6-deoxy-D-glucose-forming) | UDP-Glucose → UDP-4-Dehydro-6-Deoxy-D-Glucose + H2O | cytosol | - | GRMZM2G166767 or GRMZM2G031311 or GRMZM2G166767 or GRMZM2G044281 or GRMZM2G031311 or GRMZM2G044281 | -
UDP-4-dehydro-6-deoxy-glucose 3,5-epimerase | UDP-4-Dehydro-6-Deoxy-D-Glucose → UDP-4-Keto-Rhamnose | cytosol | - | - | -
UDP-L-rhamnose NADP+ 4-oxidoreductase | H+ + NADPH + UDP-4-Keto-Rhamnose → NADP + UDP-L-Rhamnose | cytosol | - | - | -
UDP-glucose 4,6-hydro-lyase (UDP-4-dehydro-6-deoxy-D-glucose-forming) | UDP-Glucose → UDP-4-Dehydro-6-Deoxy-D-Glucose + H2O | d | - | GRMZM2G166767 or GRMZM2G031311 or GRMZM2G166767 or GRMZM2G044281 or GRMZM2G031311 or GRMZM2G044281 | -
UDP-4-dehydro-6-deoxy-glucose 3,5-epimerase | UDP-4-Dehydro-6-Deoxy-D-Glucose → UDP-4-Keto-Rhamnose | d | - | - | -
UDP-L-rhamnose NADP+ 4-oxidoreductase | H+ + NADPH + UDP-4-Keto-Rhamnose → NADP + UDP-L-Rhamnose | d | - | - | -
UDP-D-glucuronate carboxy-lyase (UDP-D-apiose-forming) | UDP-Glucuronate → UDP-Apiose + CO2 | cytosol | - | - | -
UDP-D-glucuronate carboxy-lyase (UDP-D-apiose-forming) | UDP-Glucuronate → UDP-Apiose + CO2 | d | - | - | -
UDP-L-arabinose 4-epimerase | UDP-D-Xylose → UDP-L-Arabinose | cytosol | - | GRMZM2G040397 or GRMZM2G145460 or GRMZM2G040397 or GRMZM2G325296 or GRMZM2G040397 or GRMZM2G331485 or GRMZM2G145460 or GRMZM2G325296 or GRMZM2G145460 or GRMZM2G331485 or GRMZM2G325296 or GRMZM2G331485 | -
UDP-L-arabinose 4-epimerase | UDP-D-Xylose → UDP-L-Arabinose | d | - | GRMZM2G040397 or GRMZM2G145460 or GRMZM2G040397 or GRMZM2G325296 or GRMZM2G040397 or GRMZM2G331485 or GRMZM2G145460 or GRMZM2G325296 or GRMZM2G145460 or GRMZM2G331485 or GRMZM2G325296 or GRMZM2G331485 | -
ATP L-arabinose 1-phosphotransferase | ATP + L-Arabinose → ADP + Beta-L-Arabinose 1-Phosphate | cytosol | - | GRMZM2G165931 | -
UTP beta-L-arabinose-1-phosphate uridylyltransferase | UTP + Beta-L-Arabinose 1-Phosphate → Diphosphate + UDP-L-Arabinose | cytosol | - | GRMZM2G161493 or GRMZM2G396565 or GRMZM2G161493 or GRMZM2G116586 or GRMZM2G396565 or GRMZM2G116586 | -
ATP L-arabinose 1-phosphotransferase | ATP + L-Arabinose → ADP + Beta-L-Arabinose 1-Phosphate | d | - | GRMZM2G165931 | -
UTP beta-L-arabinose-1-phosphate uridylyltransferase | UTP + Beta-L-Arabinose 1-Phosphate → Diphosphate + UDP-L-Arabinose | d | - | GRMZM2G161493 or GRMZM2G396565 or GRMZM2G161493 or GRMZM2G116586 or GRMZM2G396565 or GRMZM2G116586 | -
acetyl-CoA D-glucosamine-6-phosphate N-acetyltransferase | Acetyl-CoA + D-Glucosamine 6-Phosphate → N-Acetyl-D-Glucosamine 6-Phosphate + CoA | d | - | GRMZM2G011624 | -
N-Acetyl-D-glucosamine 1-phosphate 1,6-phosphomutase | N-Acetyl-D-Glucosamine 6-Phosphate → N-Acetyl-Alpha-D-Glucosamine 1-Phosphate | d | - | GRMZM2G166597 | -
UTP N-acetyl-alpha-D-glucosamine-1-phosphate uridylyltransferase | N-Acetyl-Alpha-D-Glucosamine 1-Phosphate + UTP → UDP-N-Acetyl-Alpha-D-Glucosamine + Diphosphate | d | - | GRMZM2G044629 | -
UDP-D-galacturonate carboxy-lyase | UDP-D-Galacturonate → CO2 + UDP-L-Arabinose | cytosol | - | - | -
UDP-D-galacturonate carboxy-lyase | UDP-D-Galacturonate → UDP-L-Arabinose + CO2 | compartment p | - | - | -
UDP-D-galacturonate carboxy-lyase | UDP-D-Galacturonate → CO2 + UDP-L-Arabinose | d | - | - | -
UDP-6-sulfo-6-deoxyglucose sulfohydrolase | Sulfite + UDP-Glucose → H2O + UDP-6-Sulfoquinovose | compartment p | - | GRMZM2G053322 | -
UDP-6-sulfo-6-deoxyglucose sulfohydrolase | Sulfite + UDP-Glucose → H2O + UDP-6-Sulfoquinovose | q | - | GRMZM2G053322 | -

Genes: GRMZM2G134251, GRMZM2G121514, GRMZM2G157263, GRMZM2G127972, GRMZM2G076206, fcr2, GRMZM2G422581, GRMZM2G061830, GRMZM2G133213, GRMZM2G166767, GRMZM2G031311, GRMZM2G044281, GRMZM2G044629, GRMZM2G040397, GRMZM2G145460, GRMZM2G325296, GRMZM2G331485, GRMZM2G165931, GRMZM2G011624, GRMZM2G161493, GRMZM2G396565, GRMZM2G116586, GRMZM2G053322, GRMZM2G166597